Riboflavin metabolism in Acinetobacter baumannii (strain TCDC-AB0715)
Subsystem of Path2Models BMID000000142428, a genome-scale metabolic model of Acinetobacter baumannii (strain TCDC-AB0715). It holds 11 reactions and 8 genes.
The model assigns no subsystems; reactions are grouped by the KEGG pathway of their KEGG reaction, so a group may be only a fragment of its pathway. Arrows are two-way because the pipeline did not curate directions.

1. ATP:FMN adenylyltransferase (MNXR55426_i), EC 2.7.7.2
   H(+) + ATP + flavin mononucleotide <=> diphosphate(3-) + FAD  (intracellular)
   Genes: ABTW07_0051

2. GTP 7,8-8,9-dihydrolase (diphosphate-forming) (MNXR2835_i), EC 3.5.4.25
   3 H2O + GTP <=> 2 H(+) + diphosphate(3-) + formate + 2,5-diamino-4-hydroxy-6-(5-phosphonatoribosylamino)pyrimidine(3-)  (intracellular)
   Genes: ABTW07_3520 or ABTW07_3795

3. 2,5-Diamino-6-hydroxy-4-(5-phosphoribosylamino)-pyrimidine 2-aminohydrolase (MNXR1583_i), EC 3.5.4.26
   H(+) + H2O + 2,5-diamino-4-hydroxy-6-(5-phosphonatoribosylamino)pyrimidine(3-) <=> NH4(+) + 5-amino-6-(5-phospho-D-ribosylamino)uracil  (intracellular)
   Genes: ABTW07_0276

4. 5-amino-6-(5-phosphoribitylamino)uracil:NADP+ 1'-oxidoreductase (MNXR745_i), EC 1.1.1.193
   H(+) + 5-amino-6-(5-phospho-D-ribosylamino)uracil + NADPH <=> 5-amino-6-(5-phospho-D-ribitylamino)uracil + NADP(+)  (intracellular)
   Genes: ABTW07_0276

5. FMNH2:NADP+ oxidoreductase (MNXR55424_i), EC 1.5.1.-, 1.5.1.29, 1.5.1.38, 1.5.1.39
   2 H(+) + flavin mononucleotide + NADPH <=> FMNH2 + NADP(+)  (intracellular)
   Genes: ABTW07_3710

6. FMNH2:NAD+ oxidoreductase (MNXR55427_i), EC 1.5.1.-, 1.5.1.29, 1.5.1.39, 1.5.1.41, 1.5.1.42
   2 H(+) + NADH(2-) + flavin mononucleotide <=> FMNH2 + NAD(+)  (intracellular)
   Genes: ABTW07_3710

7. D-ribulose 5-phosphate formate-lyase (L-3,4-dihydroxybutan-2-one 4-phosphate-forming) (MNXR55201_i), EC 4.1.99.12
   H(+) + 1-deoxy-L-glycero-tetrulose 4-phosphate + formate <=> D-ribulose 5-phosphate(2-)  (intracellular)
   Genes: ABTW07_0812 or ABTW07_3795

8. ATP:riboflavin 5'-phosphotransferase (MNXR55877_i), EC 2.7.1.26
   H(+) + flavin mononucleotide + ADP <=> riboflavin + ATP  (intracellular)
   Genes: ABTW07_0051

9. 6,7-Dimethyl-8-(1-D-ribityl)lumazine:6,7-dimethyl-8-(1-D-ribityl)lumazine 2,3-butanediyltransferase (MNXR4584_i), EC 2.5.1.9
   H(+) + riboflavin + 5-amino-6-(D-ribitylamino)uracil <=> H(+) + 2 6,7-dimethyl-8-(1-D-ribityl)lumazine  (intracellular)
   Genes: ABTW07_0278

10. 5-amino-6-(D-ribitylamino)uracil butanedionetransferase (MNXR55878_i), EC 2.5.1.78, 2.5.1.9
   H(+) + 6,7-dimethyl-8-(1-D-ribityl)lumazine + 2 H2O + phosphate <=> H(+) + 1-deoxy-L-glycero-tetrulose 4-phosphate + 5-amino-6-(D-ribitylamino)uracil  (intracellular)
   Genes: ABTW07_3796

11. CTP:riboflavin 5'-phosphotransferase (MNXR57281_i), EC 2.7.1.161
   H(+) + CDP + flavin mononucleotide <=> riboflavin + CTP(3-)  (intracellular)
   Genes: ABTW07_0051